Sphingolipid metabolism in Lacticaseibacillus rhamnosus
Subsystem of Lactobacillus rhamnosus strain 214_LRHA (Tjmoutinho/Lactobacillus), a genome-scale metabolic model of Lacticaseibacillus rhamnosus. It holds 4 reactions and 3 genes.
The model file names no subsystems; reactions are grouped by the subsystem or pathway that their identifiers have in BiGG, VMH, KEGG or MetaCyc, so a group may be only a fragment of its pathway.

1. beta-D-Galactosyl-1,4-beta-D-glucosylceramide galactohydrolase, EC 3.2.1.23
   H2O + LacCer ⇌ Galactose + Glucocerebroside  (cytosol)
   Genes: 47715__SBML_DOTfSBML_DOT__peg_._1122

2. beta-D-Galactosyl-1,4-beta-D-glucosylceramide galactohydrolase, EC 3.2.1.23
   H2O + LacCer ⇌ beta D-Galactose + Glucocerebroside  (cytosol)
   Genes: 47715__SBML_DOTfSBML_DOT__peg_._1122

3. Sphingomyelin cholinephosphohydrolase, EC 3.1.4.12
   H2O + Sphingomyelin ⇌ H+ + Ceramide + Phosphocholine  (cytosol)
   Genes: 47715__SBML_DOTfSBML_DOT__peg_._499

4. Acylneuraminyl hydrolase, EC 3.2.1.18
   Neu5Ac + Cerebroside ⇌ H2O + GM4  (cytosol)
   Genes: 47715__SBML_DOTfSBML_DOT__peg_._1184